One subsystem of 2014_09_15_model (marichards/methanococcus), a genome-scale metabolic model of an organism or community that the file does not name: 6 reactions and 4 genes.
The model file names no subsystems; reactions are grouped by the subsystem or pathway that their identifiers have in BiGG, VMH, KEGG or MetaCyc, so a group may be only a fragment of its pathway.

1. ATP:4-amino-5-hydroxymethyl-2-methylpyrimidine 5-phosphotransferase, EC 2.7.1.49
   ATP + Toxopyrimidine <-> ADP + 4-Amino-5-phosphomethyl-2-methylpyrimidine  (cytosol)
   Genes: mmp1639

2. ATP:4-amino-2-methyl-5-phosphomethylpyrimidine phosphotransferase, EC 2.7.4.7
   ATP + 4-Amino-5-phosphomethyl-2-methylpyrimidine <-> ADP + 4-Amino-2-methyl-5-diphosphomethylpyrimidine  (cytosol)
   Genes: mmp1639

3. 2-Methyl-4-amino-5-hydroxymethylpyrimidine-diphosphate:4-methyl-5-, EC 2.5.1.3
   H + 4-Amino-2-methyl-5-diphosphomethylpyrimidine + 4-Methyl-5-2-phosphoethyl-thiazole <-> PPi + Thiamine_phosphate  (cytosol)
   Genes: mmp1139

4. ATP:thiamin-phosphate phosphotransferase, EC 2.7.4.16
   ATP + Thiamine_phosphate <-> ADP + TPP  (cytosol)
   Genes: mmp1124

5. ATP:4-methyl-5-(2-hydroxyethyl)-thiazole 2-phosphotransferase, EC 2.7.1.50
   ATP + 4-Methyl-5-2-hydroxyethyl-thiazole <-> ADP + 4-Methyl-5-2-phosphoethyl-thiazole  (cytosol)
   Genes: mmp1138

6. ATP:thiamine phosphotransferase, EC 2.7.1.89
   ATP + Thiamin -> ADP + Thiamine_phosphate  (cytosol)

Subsystem: Thiamine metabolism